De Novo Triacylglycerol Biosynthesis TG(18:1(9Z)/18:2(9Z,12Z)/20:3(8Z,11Z,14Z)) (SMP0086144, PW087163)

Organism: Caenorhabditis elegans
Category: Metabolic

Description:
A triglyceride (TG, triacylglycerol, TAG, or triacylglyceride) is an ester derived from glycerol and three fatty acids. Triglycerides are the main constituents of body fat in humans and other animals, as well as vegetable fat (Wikipedia). De novo biosynthesis of triglycerides is also known as the phosphatidic acid pathway. All membrane-localized enzymes are coloured dark green in the image. First, dihydroxyacetone phosphate (or glycerone phosphate) from glycolysis is used by the cytoplasmic enzyme glycerol-3-phosphate dehydrogenase [NAD(+)] to synthesize sn-glycerol 3-phosphate. Second, the mitochondrial outer membrane enzyme glycerol-3-phosphate acyltransferase esterifies an acyl-group to the sn-1 position of sn-glycerol 3-phosphate to form 1-acyl-sn-glycerol 3-phosphate (lysophosphatidic acid or LPA). The next three steps are localized to the endoplasmic reticulum membrane. The enzyme 1-acyl-sn-glycerol-3-phosphate acyltransferase converts LPA into phosphatidic acid (1,2-diacyl-sn-glycerol 3-phosphate) by esterifying an acyl-group to the sn-2 position of the glycerol backbone. Next, phosphatidate phosphatase catalyzes the conversion of phosphatidic acid into diacylglycerol. Last, the enzyme diacylglycerol O-acyltransferase synthesizes triacylglycerol from diacylglycerol and a fatty acyl-CoA.

Reactions:
1. NADH + Dihydroxyacetone phosphate + Hydrogen Ion => NAD + Glycerol 3-phosphate; catalysed by Glycerol-3-phosphate dehydrogenase [NAD(+)], cytoplasmic (gpdh-2)
2. Oleoyl-CoA + Glycerol 3-phosphate => Coenzyme A + LPA(18:1(9Z)/0:0); catalysed by Probable glycerol-3-phosphate acyltransferase, mitochondrial (acl-6)
3. Transport: LPA(18:1(9Z)/0:0) [Mitochondrial Outer Membrane] => LPA(18:1(9Z)/0:0) [Endoplasmic Reticulum Membrane]
4. Linoleoyl-CoA + LPA(18:1(9Z)/0:0) => Coenzyme A + PA(18:1(9Z)/18:2(9Z,12Z)); catalysed by Putative 1-acyl-sn-glycerol-3-phosphate acyltransferase acl-1 (acl-1)
5. Water + PA(18:1(9Z)/18:2(9Z,12Z)) => DG(18:1(9Z)/18:2(9Z,12Z)/0:0) + Phosphate; catalysed by LiPIN (Mammalian lipodystrophy associated) homolog (lpin-1)
6. Dihomo-gamma-Linolenoyl-CoA + DG(18:1(9Z)/18:2(9Z,12Z)/0:0) => Coenzyme A + TG(18:1(9Z)/18:2(9Z,12Z)/20:3(8Z,11Z,14Z)); catalysed by O-acyltransferase (mboa-2)

Linked pathways:
Glycolysis via Dihydroxyacetone phosphate

Proteins:
Probable glycerol-3-phosphate dehydrogenase 2 (gpdh-2, P34517); O-acyltransferase (mboa-2, Q9NCE1); LiPIN (Mammalian lipodystrophy associated) homolog (lpin-1, Q9XXT5); Putative 1-acyl-sn-glycerol-3-phosphate acyltransferase acl-1 (acl-1, Q93841); Probable glycerol-3-phosphate acyltransferase, mitochondrial (acl-6, Q22949)

Metabolites:
Coenzyme A; DG(18:1(9Z)/18:2(9Z,12Z)/0:0); Dihomo-gamma-Linolenoyl-CoA; Dihydroxyacetone phosphate; Glycerol 3-phosphate; Hydrogen Ion; LPA(18:1(9Z)/0:0); Linoleoyl-CoA; NAD; NADH; Oleoyl-CoA; PA(18:1(9Z)/18:2(9Z,12Z)); Phosphate; TG(18:1(9Z)/18:2(9Z,12Z)/20:3(8Z,11Z,14Z)); Water